Pathway: Metabolic pathways - Cucurbita moschata (crookneck pumpkin) (part 11 of 12)
KEGG pathway cmos01100
Organism: Cucurbita moschata (crookneck pumpkin) (Eukaryotes > Plants > Eudicots > Cucumber family)
Derived from the reference map by orthology, which does not show that the pathway is active here.

Further reactions
Lactosylceramide <=> Globotriaosylceramide. H2O + Globotriaosylceramide <=> D-Galactose + Lactosylceramide (R05961, EC 3.2.1.22). Catalysed by alpha-galactosidase: 111447939, 111447942, 111449362, 111449899, 111450037.
Globotriaosylceramide <=> Globoside. H2O + Globoside <=> N-Acetyl-D-galactosamine + Globotriaosylceramide (R05963, EC 3.2.1.52). Catalysed by hexosaminidase: 111436138, 111444179, 111447993, 111452266.
GM2 <=> GM1. GM1 + H2O <=> GM2 + D-Galactose (R06010, EC 3.2.1.23). Catalysed by beta-galactosidase: 111449840.
GM3 <=> GM2. GM2 + H2O <=> GM3 + N-Acetyl-D-galactosamine (R06004, EC 3.2.1.52). Catalysed by hexosaminidase: 111436138, 111444179, 111447993, 111452266.
Pectate <=> D-Galacturonate. Pectate + H2O <=> D-Galacturonate + Pectate (R01982, EC 3.2.1.15, 3.2.1.67). Catalysed by polygalacturonase: 111430523, 111430533, 111434519, 111434520, 111434630, 111434651, 111434652, 111434653, 111434690, 111434691, 111435099, 111439543, 111439547, 111439551, 111439556, 111439559, 111439563, 111439564, 111439594, 111439598, 111439599, 111439600, 111440267, 111440512, 111441479, 111442159, 111455564, 111455565, 111455865, 111457994, 111458013, 111461305, 111463942; galacturan 1,4-alpha-galacturonidase: 111430981, 111430982, 111434259, 111434295, 111434296, 111435131, 111435132, 111436229, 111436232, 111436233, 111436317, 111436318, 111436520, 111437085, 111437086, 111437214, 111438502, 111438523, 111438524, 111438609, 111438610, 111438611, 111438612, 111438614, 111439725, 111439949, 111439950, 111440014, 111440016, 111440472, 111440473, 111440604, 111440705, 111446770, 111446788, 111447346, 111449289, 111450615, 111450616, 111455214, 111455215, 111455300, 111455546, 111456159, 111456160, 111456314, 111457697, 111457998, 111458722.
Pectate <=> 4-(4-Deoxy-alpha-D-gluc-4-enuronosyl)-D-galacturonate. Pectate <=> 4-(4-Deoxy-alpha-D-gluc-4-enuronosyl)-D-galacturonate + Pectate (R02361, EC 4.2.2.2). Catalysed by pectate lyase: 111431331, 111431420, 111431534, 111432214, 111433050, 111435488, 111437403, 111441594, 111445375, 111449983, 111450013, 111450600, 111452898, 111453514, 111453637, 111454638, 111454644, 111457080, 111457233, 111458162, 111458538, 111459254, 111460312, 111460762, 111462874, 111463214, 111463488, 111463899, 111464269.
Phosphatidylethanolamine <=> Phosphatidate. Phosphatidylethanolamine + H2O <=> Ethanolamine + Phosphatidate (R02051, EC 3.1.4.4). Catalysed by phospholipase D1/2: 111433653, 111436843, 111444679, 111450778, 111452112, 111452246, 111453284, 111460106, 111460234, 111462349, 111462553, 111464180, 111464312; phospholipase D3/4: 111442694.
Phosphatidylethanolamine <=> Phosphatidylserine. Phosphatidylethanolamine + L-Serine <=> Phosphatidylserine + Ethanolamine (R07376, EC 2.7.8.29). Catalysed by phosphatidylserine synthase 2: 111445439, 111449822, 111458312, 111464375.
CDP-diacylglycerol <=> Phosphatidylglycerophosphate. CDP-diacylglycerol + sn-Glycerol 3-phosphate <=> CMP + Phosphatidylglycerophosphate (R01801, EC 2.7.8.5). Catalysed by CDP-diacylglycerol---glycerol-3-phosphate 3-phosphatidyltransferase: 111447779, 111458898.
Phosphatidylglycerophosphate <=> Phosphatidylglycerol. Phosphatidylglycerophosphate + H2O <=> Phosphatidylglycerol + Orthophosphate (R02029, EC 3.1.3.27). Catalysed by phosphatidylglycerophosphatase: 111437079, 111455008.
CDP-diacylglycerol + Phosphatidylglycerol <=> Cardiolipin. Phosphatidylglycerol + CDP-diacylglycerol <=> Cardiolipin + CMP (R02030, EC 2.7.8.41). Catalysed by cardiolipin synthase (CMP-forming): 111453367.
D-Glucose 6-phosphate <=> D-Glucose. ATP + D-Glucose <=> ADP + D-Glucose 6-phosphate (R00299, EC 2.7.1.1). Catalysed by hexokinase: 111436432, 111436956, 111442571, 111443885, 111449102, 111450243, 111453003, 111459831, 111461579, 111461784.
D-Glucose 6-phosphate <=> D-Fructose 6-phosphate (R00771, EC 5.3.1.9). Catalysed by glucose-6-phosphate isomerase: 111454157, 111454393, 111462554.
D-Glucose 6-phosphate <=> 1D-myo-Inositol 3-phosphate (R07324, EC 5.5.1.4). Catalysed by myo-inositol-1-phosphate synthase: 111436041, 111447247, 111453170.
Lactosylceramide <=> Glucosylceramide. Lactosylceramide + H2O <=> Glucosylceramide + D-Galactose (R03355, EC 3.2.1.23). Catalysed by beta-galactosidase: 111458406; beta-galactosidase: 111449840.
Lactosylceramide sulfate <=> Gangliotriaosylceramide-II3 sulfate. Gangliotriaosylceramide-II3 sulfate + H2O <=> Lactosylceramide sulfate + N-Acetyl-D-galactosamine (R12963, EC 3.2.1.52). Catalysed by hexosaminidase: 111436138, 111444179, 111447993, 111452266.
Glutathione <=> Cys-Gly. Glutathione + H2O <=> Cys-Gly + L-Glutamate (R00494, EC 3.4.19.13). Catalysed by gamma-glutamyltranspeptidase / glutathione hydrolase / leukotriene-C4 hydrolase: 111450289, 111463200.
Cys-Gly <=> Glycine + L-Cysteine. Cys-Gly + H2O <=> L-Cysteine + Glycine (R00899, EC 3.4.11.2). Catalysed by aminopeptidase N: 111435691.
Glutathione <=> (5-L-Glutamyl)-L-amino acid. Glutathione + L-Amino acid <=> Cys-Gly + (5-L-Glutamyl)-L-amino acid (R01262, EC 2.3.2.2). Catalysed by gamma-glutamyltranspeptidase / glutathione hydrolase / leukotriene-C4 hydrolase: 111450289, 111463200.
(5-L-Glutamyl)-L-amino acid <=> 5-Oxoproline. (5-L-Glutamyl)-L-amino acid <=> 5-Oxoproline + L-Amino acid (R03749, EC 4.3.2.9). Catalysed by gamma-glutamylcyclotransferase, plant: 111462945.
Glutathione <=> R-S-Glutathione. RX + Glutathione <=> Halide + R-S-Glutathione (R03522, EC 2.5.1.18). Catalysed by glutathione S-transferase: 111431368, 111431369, 111431835, 111431847, 111431849, 111432017, 111435176, 111435825, 111437553, 111437666, 111438219, 111438220, 111445064, 111447003, 111447280, 111447281, 111447282, 111447283, 111447840, 111447903, 111448976, 111449063, 111449798, 111453233, 111453309, 111453724, 111453725, 111454339, 111456252, 111458219, 111460651, 111460942, 111462083; glutathione dehydrogenase/transferase: 111442357, 111448000, 111448001, 111458209.
R-S-Glutathione <=> R-S-Cysteinylglycine. R-S-Glutathione + H2O <=> R-S-Cysteinylglycine + L-Glutamate (R03916, EC 2.3.2.2). Catalysed by gamma-glutamyltranspeptidase / glutathione hydrolase / leukotriene-C4 hydrolase: 111450289, 111463200.
R-S-Cysteinylglycine <=> S-Substituted L-cysteine. R-S-Cysteinylglycine + H2O <=> S-Substituted L-cysteine + Glycine (R04951, EC 3.4.11.2). Catalysed by aminopeptidase N: 111435691.
Glutathione disulfide <=> Glutathione. Hydrogen peroxide + 2 Glutathione <=> Glutathione disulfide + 2 H2O (R00274, EC 1.11.1.9). Catalysed by glutathione peroxidase: 111435657, 111439154.
Glutathione disulfide <=> Glutathione. 2 Glutathione + ROOH <=> Glutathione disulfide + H2O + ROH (R12578, EC 1.11.1.27). Catalysed by peroxiredoxin 6: 111464561.
Dolichyl diphosphate <=> Dolichyl phosphate. Dolichyl diphosphate + H2O <=> Dolichyl phosphate + Orthophosphate (R01004, EC 3.6.1.43). Catalysed by dolichyldiphosphatase: 111452375.
Peptide <=> L-Proline. Peptide + H2O <=> L-Proline + Peptide (R00135, EC 3.4.11.5). Catalysed by proline iminopeptidase: 111430799.
Pyridoxal <=> Pyridoxal phosphate. Pyridoxal phosphate + H2O <=> Pyridoxal + Orthophosphate (R00173, EC 3.1.3.74). Catalysed by pyridoxal phosphate phosphatase PHOSPHO2: 111455844, 111461535, 111464430.
P1,P3-Bis(5'-adenosyl) triphosphate <=> ADP. P1,P3-Bis(5'-adenosyl) triphosphate + H2O <=> ADP + AMP (R00187, EC 3.6.1.29). Catalysed by bis(5'-adenosyl)-triphosphatase: 111431214, 111448778.
L-Asparagine <=> L-Aspartate. L-Asparagine + H2O <=> L-Aspartate + Ammonia (R00485, EC 3.5.1.1). Catalysed by L-asparaginase / beta-aspartyl-peptidase: 111441019, 111446743.
Formamide <=> Ammonia. Formamide + H2O <=> Formate + Ammonia (R00524, EC 3.5.1.49). Catalysed by formamidase: 111453252.
L-Asparagine <=> L-Aspartate. ATP + L-Aspartate + L-Glutamine + H2O <=> AMP + Diphosphate + L-Asparagine + L-Glutamate (R00578, EC 6.3.5.4). Catalysed by asparagine synthase (glutamine-hydrolysing): 111448943, 111451773, 111453271, 111463170.
ITP <=> IDP. ITP + H2O <=> IDP + Orthophosphate (R00719, EC 3.6.1.5). Catalysed by apyrase: 111450763, 111452272; apyrase: 111432518, 111443276, 111453301.
IDP <=> IMP. IDP + H2O <=> IMP + Orthophosphate (R00961, EC 3.6.1.5). Catalysed by apyrase: 111450763, 111452272; apyrase: 111432518, 111443276, 111453301.
ITP <=> IMP. ITP + H2O <=> IMP + Diphosphate (R00720, EC 3.6.1.66). Catalysed by XTP/dITP diphosphohydrolase: 111432216.
ITP <=> IDP. ATP + IDP <=> ADP + ITP (R00722, EC 2.7.4.6). Catalysed by nucleoside-diphosphate kinase: 111431289, 111442462, 111447020, 111456972.
Ethanol <=> Acetaldehyde. Ethanol + NADP+ <=> Acetaldehyde + NADPH + H+ (R00746, EC 1.1.1.2). Catalysed by alcohol dehydrogenase (NADP+): 111438175, 111451333, 111453228.
Ethanol <=> Acetaldehyde. Ethanol + NAD+ <=> Acetaldehyde + NADH + H+ (R00754, EC 1.1.1.1). Catalysed by alcohol dehydrogenase: 111431471, 111435755, 111459592; S-(hydroxymethyl)glutathione dehydrogenase / alcohol dehydrogenase: 111450580, 111450581, 111450582, 111450583, 111456401, 111460997; alcohol dehydrogenase class-P: 111433417, 111433418, 111433457, 111443671.
2-(alpha-Hydroxyethyl)thiamine diphosphate <=> Acetaldehyde. Acetaldehyde + Thiamin diphosphate <=> 2-(alpha-Hydroxyethyl)thiamine diphosphate (R00755, EC 4.1.1.1). Catalysed by pyruvate decarboxylase: 111433854, 111438155, 111452811, 111453217.
Sucrose 6'-phosphate <=> UDP-glucose. UDP-glucose + D-Fructose 6-phosphate <=> UDP + Sucrose 6'-phosphate (R00766, EC 2.4.1.14). Catalysed by sucrose-phosphate synthase: 111437230.
D-Sorbitol <=> D-Fructose. D-Sorbitol + NAD+ <=> D-Fructose + NADH + H+ (R00875, EC 1.1.1.14). Catalysed by L-iditol 2-dehydrogenase: 111430573.
Dolichyl phosphate D-mannose <=> GDP-mannose + Dolichyl phosphate. GDP-mannose + Dolichyl phosphate <=> GDP + Dolichyl phosphate D-mannose (R01009, EC 2.4.1.83). Catalysed by dolichol-phosphate mannosyltransferase: 111446230.
D-Ribose <=> D-Ribose 5-phosphate. ATP + D-Ribose <=> ADP + D-Ribose 5-phosphate (R01051, EC 2.7.1.15). Catalysed by ribokinase: 111447920.
ADP-ribose <=> D-Ribose 5-phosphate. ADP-ribose + H2O <=> AMP + D-Ribose 5-phosphate (R01054, EC 3.6.1.13, 3.6.1.53). Catalysed by manganese-dependent ADP-ribose/CDP-alcohol diphosphatase: 111431448; ADP-ribose/FAD diphosphatase: 111441496.
L-Asparagine <=> 3-Cyano-L-alanine. L-Asparagine <=> 3-Cyano-L-alanine + H2O (R01267, EC 3.5.5.4, 4.2.1.65). Catalysed by beta-cyano-L-alanine hydratase/nitrilase: 111434356.
Nicotinamide-beta-riboside <=> Nicotinamide. Nicotinamide-beta-riboside + H2O <=> Nicotinamide + D-Ribose (R01273, EC 3.2.2.3). Catalysed by uridine nucleosidase: 111436580, 111463160.
2-Oxosuccinamate <=> Oxaloacetate. 2-Oxosuccinamate + H2O <=> Oxaloacetate + Ammonia (R00348, EC 3.5.1.3). Catalysed by omega-amidase: 111443228, 111445858.
Phenyllactate <=> Phenylpyruvate. Phenyllactate + NAD+ <=> Phenylpyruvate + NADH + H+ (R01370, EC 1.1.1.237). Catalysed by hydroxyphenylpyruvate reductase: 111456204.
Phenyllactate <=> Phenylpyruvate. Phenyllactate + NADP+ <=> Phenylpyruvate + NADPH + H+ (R01371, EC 1.1.1.237). Catalysed by hydroxyphenylpyruvate reductase: 111456204.
Acyl-[acyl-carrier protein] <=> trans-2,3-Dehydroacyl-[acyl-carrier protein]. Acyl-[acyl-carrier protein] + NADP+ <=> trans-2,3-Dehydroacyl-[acyl-carrier protein] + NADPH + H+ (R01404, EC 1.3.1.10, 1.3.1.-). Catalysed by enoyl-[acyl-carrier protein] reductase I: 111441005, 111449071, 111459757; mitochondrial enoyl-[acyl-carrier protein] reductase / trans-2-enoyl-CoA reductase: 111464828.
1,4-beta-D-Xylan <=> D-Xylose. D-Xylose + 1,4-beta-D-Xylan <=> 1,4-beta-D-Xylan + H2O (R01433, EC 3.2.1.37). Catalysed by xylan 1,4-beta-xylosidase: 111433522, 111433529, 111433806, 111434565, 111464010.
D-Xylose <=> D-Xylulose (R01432, EC 5.3.1.5). Catalysed by xylose isomerase: 111444098.
alpha-D-Xylose 1-phosphate <=> UDP-D-xylose. UTP + alpha-D-Xylose 1-phosphate <=> Diphosphate + UDP-D-xylose (R01471, EC 2.7.7.64). Catalysed by UDP-sugar pyrophosphorylase: 111462581.
Deoxycytidine <=> dCMP. dCMP + H2O <=> Deoxycytidine + Orthophosphate (R01664, EC 3.1.3.5, 3.1.3.89). Catalysed by 5'/3'-nucleotidase: 111441635, 111452316, 111457507, 111457877; 5'-deoxynucleotidase: 111435665, 111443961, 111446937, 111450859.
Butanoic acid <=> Butanoyl-CoA. ATP + Butanoic acid + CoA <=> AMP + Diphosphate + Butanoyl-CoA (R01176, EC 6.2.1.2). Catalysed by acetate/butyrate---CoA ligase: 111441765, 111457941.
Pyridoxal <=> Pyridoxine. Pyridoxine + NADP+ <=> Pyridoxal + NADPH + H+ (R01708, EC 1.1.1.65). Catalysed by pyridoxine 4-dehydrogenase: 111430205.
Pyridoxal <=> Pyridoxamine. Pyridoxamine + H2O + Oxygen <=> Pyridoxal + Ammonia + Hydrogen peroxide (R01710, EC 1.4.3.5). Catalysed by pyridoxamine 5'-phosphate oxidase: 111432127.
Pyridoxal <=> Pyridoxine. Pyridoxine + Oxygen <=> Pyridoxal + Hydrogen peroxide (R01711, EC 1.4.3.5). Catalysed by pyridoxamine 5'-phosphate oxidase: 111432127.
(R)-S-Lactoylglutathione <=> (R)-Lactate. (R)-S-Lactoylglutathione + H2O <=> Glutathione + (R)-Lactate (R01736, EC 3.1.2.6). Catalysed by hydroxyacylglutathione hydrolase: 111439217, 111446951, 111457866.
ADP-ribose <=> alpha-D-Ribose 1-phosphate. ADP-ribose + H2O <=> alpha-D-Ribose 1-phosphate + AMP (R01885, EC 3.6.1.21). Catalysed by ADP-sugar diphosphatase: 111430183.
D-Glucosamine <=> D-Glucosamine 6-phosphate. ATP + D-Glucosamine <=> ADP + D-Glucosamine 6-phosphate (R01961, EC 2.7.1.1). Catalysed by hexokinase: 111436432, 111436956, 111442571, 111443885, 111449102, 111450243, 111453003, 111459831, 111461579, 111461784.
Imidazole-4-acetaldehyde <=> Imidazole-4-acetate. Imidazole-4-acetaldehyde + NAD+ + H2O <=> Imidazole-4-acetate + NADH + H+ (R04065, EC 1.2.1.3). Catalysed by aldehyde dehydrogenase (NAD+): 111435918, 111441222, 111442826, 111442827, 111446767, 111454450, 111459274, 111462440; aldehyde dehydrogenase family 7 member A1: 111455986.
5alpha-Pregnane-3,20-dione <=> Progesterone. 5alpha-Pregnane-3,20-dione + NADP+ <=> Progesterone + NADPH + H+ (R02208, EC 1.3.1.22). Catalysed by 3-oxo-5-alpha-steroid 4-dehydrogenase 3 / polyprenol reductase: 111441221.
Arachidonate <=> Phosphatidylcholine. Phosphatidylcholine + H2O <=> 1-Acyl-sn-glycero-3-phosphocholine + Arachidonate (R01317, EC 3.1.1.4). Catalysed by secretory phospholipase A2: 111438456; TAG lipase / steryl ester hydrolase / phospholipase A2 / LPA acyltransferase: 111432479, 111439408.
Nicotinamide-beta-riboside <=> Nicotinamide D-ribonucleotide. Nicotinamide D-ribonucleotide + H2O <=> Nicotinamide-beta-riboside + Orthophosphate (R02323, EC 3.1.3.5, 3.1.3.-). Catalysed by 5'/3'-nucleotidase: 111441635, 111452316, 111457507, 111457877; pyrimidine and pyridine-specific 5'-nucleotidase: 111430518.
Nicotinamide D-ribonucleotide <=> NAD+. NAD+ + H2O <=> AMP + Nicotinamide D-ribonucleotide (R00103, EC 3.6.1.9). Catalysed by ectonucleotide pyrophosphatase/phosphodiesterase family member 1/3: 111444071, 111450534.
Nicotinamide D-ribonucleotide <=> NAD+. ATP + Nicotinamide D-ribonucleotide <=> Diphosphate + NAD+ (R00137, EC 2.7.7.1, 2.7.7.18). Catalysed by nicotinamide mononucleotide adenylyltransferase: 111438761.
Deoxyuridine <=> dUMP. ATP + Deoxyuridine <=> ADP + dUMP (R02099, EC 2.7.1.21). Catalysed by thymidine kinase: 111448484.
Deoxyuridine <=> dUMP. dUMP + H2O <=> Deoxyuridine + Orthophosphate (R02102, EC 3.1.3.5, 3.1.3.89). Catalysed by 5'/3'-nucleotidase: 111441635, 111452316, 111457507, 111457877; 5'-deoxynucleotidase: 111435665, 111443961, 111446937, 111450859.
Cinnamaldehyde <=> Cinnamoyl-CoA. Cinnamaldehyde + CoA + NADP+ <=> Cinnamoyl-CoA + NADPH + H+ (R02506, EC 1.2.1.44). Catalysed by cinnamoyl-CoA reductase: 111441436, 111441477, 111442011, 111452574, 111452626, 111456058.
Cinnamoyl-CoA <=> trans-Cinnamate. ATP + trans-Cinnamate + CoA <=> AMP + Diphosphate + Cinnamoyl-CoA (R02255, EC 6.2.1.12). Catalysed by 4-coumarate--CoA ligase: 111429639, 111431280, 111436262, 111441212, 111441628, 111442288, 111449548, 111451685, 111452267, 111452734, 111455820, 111457035, 111460853, 111460855, 111464107.
(R)-S-Lactoylglutathione <=> Methylglyoxal. (R)-S-Lactoylglutathione <=> Glutathione + Methylglyoxal (R02530, EC 4.4.1.5). Catalysed by lactoylglutathione lyase: 111436412, 111438601, 111450284, 111452386, 111453257.
Prostaglandin F2alpha <=> Prostaglandin E2. Prostaglandin F2alpha + NADP+ <=> Prostaglandin E2 + NADPH + H+ (R02581, EC 1.1.1.184, 1.1.1.189). Catalysed by carbonyl reductase 1: 111430094, 111438126, 111449752, 111458888.
Prostaglandin E2 <=> Prostaglandin H2. Prostaglandin H2 <=> Prostaglandin E2 (R02265, EC 5.3.99.3). Catalysed by microsomal prostaglandin-E synthase 2: 111462967; cytosolic prostaglandin-E synthase: 111444873.
N-Trimethyl-2-aminoethylphosphonate <=> CMP-N-trimethyl-2-aminoethylphosphonate. CTP + N-Trimethyl-2-aminoethylphosphonate <=> Diphosphate + CMP-N-trimethyl-2-aminoethylphosphonate (R02590, EC 2.7.7.15). Catalysed by choline-phosphate cytidylyltransferase: 111442868, 111445839.
beta-D-Fructose 2,6-bisphosphate <=> beta-D-Fructose 6-phosphate. beta-D-Fructose 2,6-bisphosphate + H2O <=> beta-D-Fructose 6-phosphate + Orthophosphate (R02731, EC 3.1.3.46). Catalysed by 6-phosphofructo-2-kinase / fructose-2,6-biphosphatase 3: 111448924.
beta-D-Fructose 6-phosphate <=> alpha-D-Glucose 6-phosphate. alpha-D-Glucose 6-phosphate <=> beta-D-Fructose 6-phosphate (R02740, EC 5.3.1.9). Catalysed by glucose-6-phosphate isomerase: 111454157, 111454393, 111462554.
2-Deoxy-D-ribose 5-phosphate <=> Deoxyribose. 2-Deoxy-D-ribose 5-phosphate + ADP <=> Deoxyribose + ATP (R02750, EC 2.7.1.15). Catalysed by ribokinase: 111447920.
3-Oxoacyl-[acyl-carrier protein] <=> (3R)-3-Hydroxyacyl-[acyl-carrier protein]. (3R)-3-Hydroxyacyl-[acyl-carrier protein] + NADP+ <=> 3-Oxoacyl-[acyl-carrier protein] + NADPH + H+ (R02767, EC 1.1.1.100). Catalysed by 3-oxoacyl-[acyl-carrier protein] reductase: 111432299, 111439224, 111454693, 111462880.
(3R)-3-Hydroxyacyl-[acyl-carrier protein] <=> trans-2,3-Dehydroacyl-[acyl-carrier protein]. (3R)-3-Hydroxyacyl-[acyl-carrier protein] <=> trans-2,3-Dehydroacyl-[acyl-carrier protein] + H2O (R10208, EC 4.2.1.59). Catalysed by 3-hydroxyacyl-[acyl-carrier-protein] dehydratase: 111436009, 111447250.
UDPMurNAc(oyl-L-Ala-D-gamma-Glu-L-Lys-D-Ala-D-Ala) <=> MurAc(oyl-L-Ala-D-gamma-Glu-L-Lys-D-Ala-D-Ala)-diphospho-undecaprenol. UDPMurNAc(oyl-L-Ala-D-gamma-Glu-L-Lys-D-Ala-D-Ala) + di-trans,poly-cis-Undecaprenyl phosphate <=> UMP + MurAc(oyl-L-Ala-D-gamma-Glu-L-Lys-D-Ala-D-Ala)-diphospho-undecaprenol (R05629, EC 2.7.8.13). Catalysed by phospho-N-acetylmuramoyl-pentapeptide-transferase: 111434340.
MurAc(oyl-L-Ala-D-gamma-Glu-L-Lys-D-Ala-D-Ala)-diphospho-undecaprenol <=> Undecaprenyl-diphospho-N-acetylmuramoyl-(N-acetylglucosamine)-L-alanyl-gamma-D-glutamyl-L-lysyl-D-alanyl-D-alanine. MurAc(oyl-L-Ala-D-gamma-Glu-L-Lys-D-Ala-D-Ala)-diphospho-undecaprenol + UDP-N-acetyl-alpha-D-glucosamine <=> Undecaprenyl-diphospho-N-acetylmuramoyl-(N-acetylglucosamine)-L-alanyl-gamma-D-glutamyl-L-lysyl-D-alanyl-D-alanine + UDP (R05662, EC 2.4.1.227). Catalysed by UDP-N-acetylglucosamine--N-acetylmuramyl-(pentapeptide) pyrophosphoryl-undecaprenol N-acetylglucosamine transferase: 111457027.
XTP <=> Xanthosine 5'-phosphate. XTP + H2O <=> Xanthosine 5'-phosphate + Diphosphate (R02720, EC 3.6.1.66). Catalysed by XTP/dITP diphosphohydrolase: 111432216.
Pantetheine <=> Pantetheine 4'-phosphate. ATP + Pantetheine <=> ADP + Pantetheine 4'-phosphate (R02971, EC 2.7.1.33). Catalysed by type II pantothenate kinase: 111449739.
3-Mercaptolactate <=> Mercaptopyruvate. 3-Mercaptolactate + NAD+ <=> Mercaptopyruvate + NADH + H+ (R03104, EC 1.1.1.27). Catalysed by L-lactate dehydrogenase: 111430410, 111430412, 111459629.
Kaempferol <=> Dihydrokaempferol. Dihydrokaempferol + 2-Oxoglutarate + Oxygen <=> Kaempferol + Succinate + CO2 + H2O (R03126, EC 1.14.20.6). Catalysed by flavonol synthase: 111444648, 111464499.
4-Trimethylammoniobutanal <=> 4-Trimethylammoniobutanoate. 4-Trimethylammoniobutanal + NAD+ + H2O <=> 4-Trimethylammoniobutanoate + NADH + H+ (R03283, EC 1.2.1.3). Catalysed by aldehyde dehydrogenase (NAD+): 111435918, 111441222, 111442826, 111442827, 111446767, 111454450, 111459274, 111462440; aldehyde dehydrogenase family 7 member A1: 111455986.
(R)-3-(4-Hydroxyphenyl)lactate <=> 3-(4-Hydroxyphenyl)pyruvate. (R)-3-(4-Hydroxyphenyl)lactate + NAD+ <=> 3-(4-Hydroxyphenyl)pyruvate + NADH + H+ (R03337, EC 1.1.1.237). Catalysed by hydroxyphenylpyruvate reductase: 111456204.
(R)-3-(4-Hydroxyphenyl)lactate <=> 3-(4-Hydroxyphenyl)pyruvate. (R)-3-(4-Hydroxyphenyl)lactate + NADP+ <=> 3-(4-Hydroxyphenyl)pyruvate + NADPH + H+ (R03339, EC 1.1.1.237). Catalysed by hydroxyphenylpyruvate reductase: 111456204.
(R)-3-(3,4-Dihydroxyphenyl)lactate <=> 3-(3,4-Dihydroxyphenyl)pyruvate. (R)-3-(3,4-Dihydroxyphenyl)lactate + NAD+ <=> 3-(3,4-Dihydroxyphenyl)pyruvate + NADH + H+ (R03373, EC 1.1.1.237). Catalysed by hydroxyphenylpyruvate reductase: 111456204.
1D-myo-Inositol 3,4,5,6-tetrakisphosphate <=> 1D-myo-Inositol 1,3,4,5,6-pentakisphosphate. ATP + 1D-myo-Inositol 3,4,5,6-tetrakisphosphate <=> ADP + 1D-myo-Inositol 1,3,4,5,6-pentakisphosphate (R03479, EC 2.7.1.134). Catalysed by inositol-1,3,4-trisphosphate 5/6-kinase / inositol-tetrakisphosphate 1-kinase: 111431034, 111431242, 111448363, 111448365, 111451086, 111451089, 111454526, 111462935, 111463848.
3'-AMP <=> Adenosine. 3'-AMP + H2O <=> Adenosine + Orthophosphate (R01562, EC 3.1.3.6). Catalysed by 5'/3'-nucleotidase: 111441635, 111452316, 111457507, 111457877.
3'-UMP <=> Uridine. 3'-UMP + H2O <=> Uridine + Orthophosphate (R01877, EC 3.1.3.6). Catalysed by 5'/3'-nucleotidase: 111441635, 111452316, 111457507, 111457877.
Cyanate <=> Carbamate. Cyanate + H+ + HCO3- <=> CO2 + Carbamate (R03546, EC 4.2.1.104). Catalysed by cyanate lyase: 111431938.
Carbamate <=> Carbamoyl phosphate. ATP + Carbamate <=> ADP + Carbamoyl phosphate (R01395, EC 6.3.5.5). Catalysed by carbamoyl-phosphate synthase large subunit: 111442971, 111446274; carbamoyl-phosphate synthase small subunit: 111451135, 111458831.
L-Selenocysteine <=> L-Alanine + Hydrogen selenide. L-Selenocysteine + Reduced acceptor <=> Hydrogen selenide + L-Alanine + Acceptor (R03599, EC 4.4.1.16). Catalysed by cysteine desulfurase / selenocysteine lyase: 111459267.
(9Z,11E)-(13S)-13-Hydroperoxyoctadeca-9,11-dienoic acid <=> Linoleate. Linoleate + Oxygen <=> (9Z,11E)-(13S)-13-Hydroperoxyoctadeca-9,11-dienoic acid (R03626, EC 1.13.11.12). Catalysed by lipoxygenase: 111448228, 111458293.
Linoleate <=> Phosphatidylcholine. Phosphatidylcholine + H2O <=> 1-Acyl-sn-glycero-3-phosphocholine + Linoleate (R07064, EC 3.1.1.4). Catalysed by secretory phospholipase A2: 111438456; TAG lipase / steryl ester hydrolase / phospholipase A2 / LPA acyltransferase: 111432479, 111439408.
Glutaminyl-tRNA <=> L-Glutamine. ATP + L-Glutamine + tRNA(Gln) <=> AMP + Diphosphate + Glutaminyl-tRNA (R03652, EC 6.1.1.18). Catalysed by glutaminyl-tRNA synthetase: 111445182.
Aminoacetone <=> Methylglyoxal. Aminoacetone + H2O + Oxygen <=> Methylglyoxal + Ammonia + Hydrogen peroxide (R02529, EC 1.4.3.21). Catalysed by primary-amine oxidase: 111429999, 111436910, 111437912, 111459514, 111460085, 111460086.
Phylloquinone <=> Phylloquinol. Phylloquinone + NADH + H+ <=> Phylloquinol + NAD+ (R03816, EC 1.6.5.2). Catalysed by NAD(P)H dehydrogenase (quinone): 111433750, 111438487, 111447224, 111451638, 111451763, 111453179, 111453371.
Tryparedoxin <=> Tryparedoxin disulfide. 2'-Deoxyribonucleoside diphosphate + Tryparedoxin disulfide + H2O <=> Ribonucleoside diphosphate + Tryparedoxin (R08363, EC 1.17.4.1). Catalysed by ribonucleoside-diphosphate reductase subunit M1: 111452947, 111452987, 111463501; ribonucleoside-diphosphate reductase subunit M2: 111442318, 111445088.
Protein lysine <=> Protein N6-methyl-L-lysine. Protein lysine + S-Adenosyl-L-methionine <=> Protein N6-methyl-L-lysine + S-Adenosyl-L-homocysteine (R03875, EC 2.1.1.354, 2.1.1.355, 2.1.1.356, 2.1.1.357, 2.1.1.368, 2.1.1.369, 2.1.1.60). Catalysed by [histone H3]-lysine9 N-trimethyltransferase EHMT: 111431109, 111432002, 111435244, 111441673, 111444784; [histone H3]-lysine4/36 N-trimethyltransferase SMYD: 111444953; [histone H3]-lysine27 N-trimethyltransferase EZH2: 111434802, 111452363; [histone H3]-lysine36 N-dimethyltransferase SETMAR: 111441345; calmodulin-lysine N-methyltransferase: 111433553; [histone H3]-lysine4 N-trimethyltransferase ATXR3: 111437210, 111455172; [histone H3]-lysine9 N-dimethyltransferase: 111432402, 111453196; [histone H3]-lysine27 N-methyltransferase: 111430195, 111438342, 111459438.
Protein N6-methyl-L-lysine <=> Protein N6,N6-dimethyl-L-lysine. S-Adenosyl-L-methionine + Protein N6-methyl-L-lysine <=> S-Adenosyl-L-homocysteine + Protein N6,N6-dimethyl-L-lysine (R04866, EC 2.1.1.354, 2.1.1.355, 2.1.1.356, 2.1.1.357, 2.1.1.368, 2.1.1.60). Catalysed by [histone H3]-lysine9 N-trimethyltransferase EHMT: 111431109, 111432002, 111435244, 111441673, 111444784; [histone H3]-lysine4/36 N-trimethyltransferase SMYD: 111444953; [histone H3]-lysine27 N-trimethyltransferase EZH2: 111434802, 111452363; [histone H3]-lysine36 N-dimethyltransferase SETMAR: 111441345; calmodulin-lysine N-methyltransferase: 111433553; [histone H3]-lysine4 N-trimethyltransferase ATXR3: 111437210, 111455172; [histone H3]-lysine9 N-dimethyltransferase: 111432402, 111453196.
Protein N6,N6-dimethyl-L-lysine <=> Protein N6,N6,N6-trimethyl-L-lysine. S-Adenosyl-L-methionine + Protein N6,N6-dimethyl-L-lysine <=> S-Adenosyl-L-homocysteine + Protein N6,N6,N6-trimethyl-L-lysine (R04867, EC 2.1.1.354, 2.1.1.355, 2.1.1.356, 2.1.1.60). Catalysed by [histone H3]-lysine9 N-trimethyltransferase EHMT: 111431109, 111432002, 111435244, 111441673, 111444784; [histone H3]-lysine4/36 N-trimethyltransferase SMYD: 111444953; [histone H3]-lysine27 N-trimethyltransferase EZH2: 111434802, 111452363; calmodulin-lysine N-methyltransferase: 111433553; [histone H3]-lysine4 N-trimethyltransferase ATXR3: 111437210, 111455172.
Glutaminyl-tRNA <=> L-Glutamyl-tRNA(Gln). Glutaminyl-tRNA + L-Glutamate + Orthophosphate + ADP <=> L-Glutamyl-tRNA(Gln) + L-Glutamine + ATP + H2O (R03905, EC 6.3.5.7). Catalysed by aspartyl-tRNA(Asn)/glutamyl-tRNA(Gln) amidotransferase subunit A: 111437240, 111455124; aspartyl-tRNA(Asn)/glutamyl-tRNA(Gln) amidotransferase subunit B: 111460195, 111464529; aspartyl-tRNA(Asn)/glutamyl-tRNA(Gln) amidotransferase subunit C: 111446647.
1,4-beta-D-Xylan <=> UDP-D-xylose. UDP-D-xylose + 1,4-beta-D-Xylan <=> UDP + 1,4-beta-D-Xylan (R03928, EC 2.4.2.24). Catalysed by 1,4-beta-D-xylan synthase: 111441452.
3'-CMP <=> Cytidine. 3'-CMP + H2O <=> Cytidine + Orthophosphate (R02370, EC 3.1.3.6). Catalysed by 5'/3'-nucleotidase: 111441635, 111452316, 111457507, 111457877.
3-Hydroxyisovaleryl-CoA <=> 3-Methylcrotonyl-CoA. 3-Hydroxyisovaleryl-CoA <=> 3-Methylcrotonyl-CoA + H2O (R04137, EC 4.2.1.17). Catalysed by enoyl-CoA hydratase: 111460389.
Globoside <=> alpha-D-Galactosyl-(1->4)-beta-D-galactosyl-(1->4)-beta-D-glucosyl-(1<->1)-ceramide. alpha-D-Galactosyl-(1->4)-beta-D-galactosyl-(1->4)-beta-D-glucosyl-(1<->1)-ceramide + N-Acetyl-D-galactosamine <=> Globoside + H2O (R04184, EC 3.2.1.52). Catalysed by hexosaminidase: 111436138, 111444179, 111447993, 111452266.
alpha-D-Galactosyl-(1->4)-beta-D-galactosyl-(1->4)-beta-D-glucosyl-(1<->1)-ceramide <=> Lactosylceramide. alpha-D-Galactosyl-(1->4)-beta-D-galactosyl-(1->4)-beta-D-glucosyl-(1<->1)-ceramide + H2O <=> D-Galactose + Lactosylceramide (R03618, EC 3.2.1.22). Catalysed by alpha-galactosidase: 111447939, 111447942, 111449362, 111449899, 111450037.
(2S,3S)-3-Hydroxy-2-methylbutanoyl-CoA <=> 2-Methylbut-2-enoyl-CoA. (2S,3S)-3-Hydroxy-2-methylbutanoyl-CoA <=> 2-Methylbut-2-enoyl-CoA + H2O (R04204, EC 4.2.1.17). Catalysed by enoyl-CoA hydratase: 111460389.
2-Methylbut-2-enoyl-CoA <=> (S)-2-Methylbutanoyl-CoA. (S)-2-Methylbutanoyl-CoA + Acceptor <=> 2-Methylbut-2-enoyl-CoA + Reduced acceptor (R03172, EC 1.3.8.7). Catalysed by acyl-CoA dehydrogenase: 111457691.
2-Aminoethylphosphonate <=> CMP-2-aminoethylphosphonate. CTP + 2-Aminoethylphosphonate <=> Diphosphate + CMP-2-aminoethylphosphonate (R04247, EC 2.7.7.14). Catalysed by ethanolamine-phosphate cytidylyltransferase: 111429649, 111440878, 111442987.
CMP-2-aminoethylphosphonate <=> Diacylglyceryl-2-aminoethylphosphonate. CMP-2-aminoethylphosphonate + 1,2-Diacyl-sn-glycerol <=> CMP + Diacylglyceryl-2-aminoethylphosphonate (R04920, EC 2.7.8.1). Catalysed by ethanolaminephosphotransferase: 111429633, 111445579, 111458603.
O-1-Alk-1-enyl-2-acyl-sn-glycero-3-phosphoethanolamine <=> 1-Alkenyl-2-acylglycerol. O-1-Alk-1-enyl-2-acyl-sn-glycero-3-phosphoethanolamine + H2O <=> 1-Alkenyl-2-acylglycerol + Ethanolamine phosphate (R07381, EC 3.1.4.3). Catalysed by phospholipase C: 111429704, 111436442, 111451863, 111461642, 111464383.
O-1-Alk-1-enyl-2-acyl-sn-glycero-3-phosphoethanolamine <=> 1-Alkenyl-2-acylglycerol. O-1-Alk-1-enyl-2-acyl-sn-glycero-3-phosphoethanolamine + CMP <=> 1-Alkenyl-2-acylglycerol + CDP-ethanolamine (R07384, EC 2.7.8.1). Catalysed by ethanolaminephosphotransferase: 111429633, 111445579, 111458603.
